Pathway: Metabolic pathways - Dalotia coriaria (greenhouse rove beetle) (part 2 of 3)
KEGG pathway dcor01100
Organism: Dalotia coriaria (greenhouse rove beetle) (Eukaryotes > Animals > Insects > Coleoptera)
Projected from a reference pathway through KEGG orthologs, so not all of it need apply to this organism.
Only part of this genome's gene assignments is listed here.

[Further reactions]
5-Phospho-alpha-D-ribose 1-diphosphate + L-Glutamine <=> 5-Phosphoribosylamine. 5-Phosphoribosylamine + Diphosphate + L-Glutamate <=> L-Glutamine + 5-Phospho-alpha-D-ribose 1-diphosphate + H2O (R01072, EC 2.4.2.14). Catalysed by amidophosphoribosyltransferase: 135800111.
5'-Phosphoribosyl-N-formylglycinamide <=> 2-(Formamido)-N1-(5'-phosphoribosyl)acetamidine. ATP + 5'-Phosphoribosyl-N-formylglycinamide + L-Glutamine + H2O <=> ADP + Orthophosphate + 2-(Formamido)-N1-(5'-phosphoribosyl)acetamidine + L-Glutamate (R04463, EC 6.3.5.3). Catalysed by phosphoribosylformylglycinamidine synthase: Pfas (135791842).
Acetoacetyl-CoA + Acetyl-CoA <=> (S)-3-Hydroxy-3-methylglutaryl-CoA. (S)-3-Hydroxy-3-methylglutaryl-CoA + CoA <=> Acetyl-CoA + H2O + Acetoacetyl-CoA (R01978, EC 2.3.3.10). Catalysed by hydroxymethylglutaryl-CoA synthase: Hmgs (135798356).
Phosphoenolpyruvate <=> Pyruvate. ATP + Pyruvate <=> ADP + Phosphoenolpyruvate (R00200, EC 2.7.1.40). Catalysed by pyruvate kinase: 135800920.
Dolichyl phosphate D-mannose + [Protein]-L-serine <=> (Man)1 (Ser/Thr)1. Dolichyl phosphate D-mannose + [Protein]-L-serine <=> Dolichyl phosphate + G13027 (R07620, EC 2.4.1.109). Catalysed by dolichyl-phosphate-mannose-protein mannosyltransferase: twisted (135799699).
Glycine <=> L-Serine. 5,10-Methylenetetrahydrofolate + Glycine + H2O <=> Tetrahydrofolate + L-Serine (R00945, EC 2.1.2.1). Catalysed by glycine hydroxymethyltransferase: Shmt (135791686).
beta-D-Glucose 6-phosphate <=> D-Glucono-1,5-lactone 6-phosphate. beta-D-Glucose 6-phosphate + NADP+ <=> D-Glucono-1,5-lactone 6-phosphate + NADPH + H+ (R02736, EC 1.1.1.363, 1.1.1.49). Catalysed by glucose-6-phosphate 1-dehydrogenase: Zw (135797093).
beta-D-Glucose 6-phosphate <=> D-Glucono-1,5-lactone 6-phosphate. beta-D-Glucose 6-phosphate + NAD+ <=> D-Glucono-1,5-lactone 6-phosphate + NADH + H+ (R10907, EC 1.1.1.363). Catalysed by glucose-6-phosphate 1-dehydrogenase: Zw.
alpha-D-Glucose 6-phosphate <=> beta-D-Glucose 6-phosphate (R02739, EC 5.1.3.15). Catalysed by glucose-6-phosphate 1-epimerase: 135796870, 135796880.
Uridine <=> alpha-D-Ribose 1-phosphate. Uridine + Orthophosphate <=> Uracil + alpha-D-Ribose 1-phosphate (R01876, EC 2.4.2.3). Catalysed by uridine phosphorylase: 135800215.
FMN <=> FAD. ATP + FMN <=> Diphosphate + FAD (R00161, EC 2.7.7.2). Catalysed by FAD synthetase: 135793146.
(GlcNAc)1 (Ino-P)1 <=> (GlcN)1 (Ino-P)1. G00143 + H2O <=> G00144 + Acetate (R05917, EC 3.5.1.89). Catalysed by N-acetylglucosaminylphosphatidylinositol deacetylase: PIG-L (135798277).
3-Dehydro-L-gulonate <=> L-Xylulose. 3-Dehydro-L-gulonate <=> L-Xylulose + CO2 (R01905, EC 4.1.1.34). Catalysed by dehydro-L-gulonate decarboxylase: 135789744.
(GlcNAc)3 (Man)3 (Asn)1 <=> (GlcNAc)4 (Man)3 (Asn)1. UDP-N-acetyl-D-glucosamine + G00014 <=> UDP + G00015 (R05985, EC 2.4.1.143). Catalysed by alpha-1,6-mannosyl-glycoprotein beta-1,2-N-acetylglucosaminyltransferase: Mgat2 (135797241).
(GlcNAc)4 (Man)3 (Asn)1 <=> (GlcNAc)5 (Man)3 (Asn)1. UDP-N-acetyl-D-glucosamine + G00015 <=> UDP + G00020 (R05987, EC 2.4.1.145). Catalysed by alpha-1,3-mannosylglycoprotein beta-1,4-N-acetylglucosaminyltransferase A/B: 135793643, 135802168.
(3S)-3-Hydroxyadipyl-CoA <=> 3-Oxoadipyl-CoA. (3S)-3-Hydroxyadipyl-CoA + NAD+ <=> 3-Oxoadipyl-CoA + NADH + H+ (R06941, EC 1.1.1.35). Catalysed by 3-hydroxyacyl-CoA dehydrogenase: 135792890.
L-Formylkynurenine <=> L-Kynurenine. L-Formylkynurenine + H2O <=> Formate + L-Kynurenine (R01959, EC 3.5.1.9). Catalysed by arylformamidase: KFase (135800818).
Deamino-NAD+ <=> NAD+. ATP + Deamino-NAD+ + L-Glutamine + H2O <=> AMP + Diphosphate + NAD+ + L-Glutamate (R00257, EC 6.3.5.1). Catalysed by NAD+ synthase (glutamine-hydrolysing): Nadsyn (135791869).
2-Polyprenyl-3-methyl-6-methoxy-1,4-benzoquinone <=> 2-Polyprenyl-3-methyl-5-hydroxy-6-methoxy-1,4-benzoquinone. 2-Polyprenyl-3-methyl-6-methoxy-1,4-benzoquinone + NADH + Oxygen <=> 2-Polyprenyl-3-methyl-5-hydroxy-6-methoxy-1,4-benzoquinone + NAD+ + H2O (R13408, EC 1.14.13.253). Catalysed by 3-demethoxyubiquinone 3-hydroxylase (NADH): Coq7 (135796602).
4-Methyl-2-oxopentanoate + Thiamin diphosphate <=> 3-Methyl-1-hydroxybutyl-ThPP + CO2 (R07601, EC 1.2.4.4). Catalysed by 2-oxoisovalerate dehydrogenase E1 component subunit beta: BckdhB (135790617).
3-Methyl-1-hydroxybutyl-ThPP + Enzyme N6-(lipoyl)lysine <=> [Dihydrolipoyllysine-residue (2-methylpropanoyl)transferase] S-(3-methylbutanoyl)dihydrolipoyllysine + Thiamin diphosphate (R07602, EC 1.2.4.4). Catalysed by 2-oxoisovalerate dehydrogenase E1 component subunit beta: BckdhB.
3-Methylbutanoyl-CoA <=> 3-Methylcrotonyl-CoA. 3-Methylbutanoyl-CoA + FAD <=> 3-Methylcrotonyl-CoA + FADH2 (R04095, EC 1.3.8.7). Catalysed by acyl-CoA dehydrogenase: Mcad.
3-Methylglutaconyl-CoA <=> (S)-3-Hydroxy-3-methylglutaryl-CoA. (S)-3-Hydroxy-3-methylglutaryl-CoA <=> 3-Methylglutaconyl-CoA + H2O (R02085, EC 4.2.1.18). Catalysed by methylglutaconyl-CoA hydratase: 135790602.
D-Mannose 1-phosphate <=> GDP-mannose. GTP + D-Mannose 1-phosphate <=> Diphosphate + GDP-mannose (R00885, EC 2.7.7.13). Catalysed by mannose-1-phosphate guanylyltransferase: Gmppb (135797296), Gmppa (135801820).
(6Z,9Z,12Z,15Z,18Z,21Z)-Tetracosahexaenoyl-CoA => (2E,6Z,9Z,12Z,15Z,18Z,21Z)-Tetracosaheptaenoyl-CoA. (6Z,9Z,12Z,15Z,18Z,21Z)-Tetracosahexaenoyl-CoA + Oxygen <=> (2E,6Z,9Z,12Z,15Z,18Z,21Z)-Tetracosaheptaenoyl-CoA + Hydrogen peroxide (R07934, EC 1.3.3.6). Catalysed by acyl-CoA oxidase: 135789419, 135797283.
(6Z,9Z,12Z,15Z,18Z)-Tetracosapentaenoyl-CoA => (2E,6Z,9Z,12Z,15Z,18Z)-Tetracosahexaenoyl-CoA. (6Z,9Z,12Z,15Z,18Z)-Tetracosapentaenoyl-CoA + Oxygen <=> (2E,6Z,9Z,12Z,15Z,18Z)-Tetracosahexaenoyl-CoA + Hydrogen peroxide (R07950, EC 1.3.3.6). Catalysed by acyl-CoA oxidase: 135789419, 135797283.
L-Citrulline + L-Aspartate <=> N-(L-Arginino)succinate. ATP + L-Citrulline + L-Aspartate <=> AMP + Diphosphate + N-(L-Arginino)succinate (R01954, EC 6.3.4.5). Catalysed by argininosuccinate synthase: Ass (135792911).
Acetate <=> Acetyl-CoA. ATP + Acetate + CoA <=> AMP + Diphosphate + Acetyl-CoA (R00235, EC 6.2.1.1). Catalysed by acetyl-CoA synthetase: AcCoAS (135794606).
IMP <=> Inosine. IMP + H2O <=> Inosine + Orthophosphate (R01126, EC 3.1.3.5). Catalysed by 5'-nucleotidase: Nt5b (135790066), 135798915.
AMP <=> Adenosine. AMP + H2O <=> Adenosine + Orthophosphate (R00183, EC 3.1.3.5). Catalysed by 5'-nucleotidase: Nt5b, 135798915.
Thiamin monophosphate <=> Thiamine. Thiamin monophosphate + H2O <=> Thiamine + Orthophosphate (R02135, EC 3.1.3.1). Catalysed by alkaline phosphatase: 135801049.
Farnesoic acid <=> Methyl farnesoate. Farnesoic acid + S-Adenosyl-L-methionine <=> Methyl farnesoate + S-Adenosyl-L-homocysteine (R08147, EC 2.1.1.325). Catalysed by juvenile hormone-III synthase: 135792312.
Methyl farnesoate <=> Juvenile hormone III. Methyl farnesoate + [Reduced NADPH---hemoprotein reductase] + Oxygen <=> Juvenile hormone III + [Oxidized NADPH---hemoprotein reductase] + H2O (R08148, EC 1.14.14.127). Catalysed by methyl farnesoate epoxidase / farnesoate epoxidase: 135795053.
Farnesoic acid <=> Juvenile hormone III acid. Farnesoic acid + [Reduced NADPH---hemoprotein reductase] + Oxygen <=> Juvenile hormone III acid + [Oxidized NADPH---hemoprotein reductase] + H2O (R10925, EC 1.14.14.128). Catalysed by methyl farnesoate epoxidase / farnesoate epoxidase: 135795053.
Juvenile hormone III acid <=> Juvenile hormone III. Juvenile hormone III acid + S-Adenosyl-L-methionine <=> Juvenile hormone III + S-Adenosyl-L-homocysteine (R08151, EC 2.1.1.325). Catalysed by juvenile hormone-III synthase: 135792312.
L-Glutamine <=> Carbamoyl phosphate. 2 ATP + L-Glutamine + HCO3- + H2O <=> 2 ADP + Orthophosphate + L-Glutamate + Carbamoyl phosphate (R00575, EC 6.3.5.5). Catalysed by carbamoyl-phosphate synthase / aspartate carbamoyltransferase / dihydroorotase: 135801682, 135804113.
Carbamoyl phosphate <=> N-Carbamoyl-L-aspartate. Carbamoyl phosphate + L-Aspartate <=> Orthophosphate + N-Carbamoyl-L-aspartate (R01397, EC 2.1.3.2). Catalysed by carbamoyl-phosphate synthase / aspartate carbamoyltransferase / dihydroorotase: 135801682, 135804113.
N-Carbamoyl-L-aspartate <=> (S)-Dihydroorotate. (S)-Dihydroorotate + H2O <=> N-Carbamoyl-L-aspartate (R01993, EC 3.5.2.3). Catalysed by carbamoyl-phosphate synthase / aspartate carbamoyltransferase / dihydroorotase: 135801682, 135804113.
[Protein]-L-serine + UDP-N-acetyl-D-galactosamine <=> Tn antigen. UDP-N-acetyl-D-galactosamine + [Protein]-L-serine <=> UDP + Tn antigen (R05907, EC 2.4.1.41). Catalysed by polypeptide N-acetylgalactosaminyltransferase: 135791262, Pgant2 (135792321), Pgant9 (135794546).
L-Threonine <=> 2-Oxobutanoate. L-Threonine <=> 2-Oxobutanoate + Ammonia (R00996, EC 4.3.1.19). Catalysed by threonine dehydratase: Srr (135799371).
dTMP <=> dTDP. ATP + dTMP <=> ADP + dTDP (R02094, EC 2.7.4.9). Catalysed by dTMP kinase: 135800389.
N-Acetyl-D-mannosamine 6-phosphate <=> N-Acetylneuraminate 9-phosphate. N-Acetylneuraminate 9-phosphate + Orthophosphate <=> N-Acetyl-D-mannosamine 6-phosphate + Phosphoenolpyruvate + H2O (R04435, EC 2.5.1.56, 2.5.1.57). Catalysed by sialic acid synthase: NANS (135800237).
Ammonia <=> L-Glutamine. ATP + L-Glutamate + Ammonia <=> ADP + Orthophosphate + L-Glutamine (R00253, EC 6.3.1.2). Catalysed by glutamine synthetase: Gs2 (135794448).
3-(4-Hydroxyphenyl)pyruvate <=> Homogentisate. 3-(4-Hydroxyphenyl)pyruvate + Oxygen <=> Homogentisate + CO2 (R02521, EC 1.13.11.27). Catalysed by 4-hydroxyphenylpyruvate dioxygenase: 135789311, 135795879.
4-Maleylacetoacetate <=> 4-Fumarylacetoacetate (R03181, EC 5.2.1.2). Catalysed by maleylacetoacetate isomerase: 135794819, 135799295.
L-Aspartate <=> beta-Alanine. L-Aspartate <=> beta-Alanine + CO2 (R00489, EC 4.1.1.15). Catalysed by glutamate decarboxylase: Gad1 (135799235).
Pantothenate <=> D-4'-Phosphopantothenate. ATP + Pantothenate <=> ADP + D-4'-Phosphopantothenate (R03018, EC 2.7.1.33). Catalysed by type II pantothenate kinase: fbl (135801175).
D-4'-Phosphopantothenate <=> (R)-4'-Phosphopantothenoyl-L-cysteine. ATP + D-4'-Phosphopantothenate + L-Cysteine <=> AMP + Diphosphate + (R)-4'-Phosphopantothenoyl-L-cysteine (R04230, EC 6.3.2.51). Catalysed by phosphopantothenate---cysteine ligase (ATP): Ppcs (135801516).
Dihydroceramide <=> N-Acylsphingosine. Dihydroceramide + 2 Ferrocytochrome b5 + Oxygen + 2 H+ <=> N-Acylsphingosine + 2 Ferricytochrome b5 + 2 H2O (R06519, EC 1.14.19.17). Catalysed by sphingolipid 4-desaturase/C4-monooxygenase: ifc (135801743).
N-Acylsphingosine <=> Sphingosine. N-Acylsphingosine + H2O <=> Fatty acid + Sphingosine (R01494, EC 3.5.1.23). Catalysed by alkaline ceramidase: bwa (135797258).
UDP-glucose <=> Amylose. UDP-glucose + Amylose <=> UDP + Amylose (R00292, EC 2.4.1.11). Catalysed by glycogen synthase: GlyS (135799549).
L-Serine <=> Pyruvate. L-Serine <=> Pyruvate + Ammonia (R00220, EC 4.3.1.19). Catalysed by threonine dehydratase: Srr.
3-Aminopropanal <=> beta-Alanine. 3-Aminopropanal + NAD+ + H2O <=> beta-Alanine + NADH + H+ (R00904, EC 1.2.1.3). Catalysed by aldehyde dehydrogenase family 7 member A1: Aldh7A1 (135800449).
N-Acetyl-alpha-D-galactosamine 1-phosphate <=> UDP-N-acetyl-D-galactosamine. UTP + N-Acetyl-alpha-D-galactosamine 1-phosphate <=> Diphosphate + UDP-N-acetyl-D-galactosamine (R10183, EC 2.7.7.83). Catalysed by UDP-N-acetylglucosamine/UDP-N-acetylgalactosamine diphosphorylase: mmy.
N4-Acetylaminobutanal <=> 4-Acetamidobutanoate. N4-Acetylaminobutanal + NAD+ + H2O <=> 4-Acetamidobutanoate + NADH + H+ (R05050, EC 1.2.1.3). Catalysed by aldehyde dehydrogenase family 7 member A1: Aldh7A1.
L-Tryptophan <=> 5-Hydroxy-L-tryptophan. Tetrahydrobiopterin + L-Tryptophan + Oxygen <=> 5-Hydroxy-L-tryptophan + Dihydrobiopterin + H2O (R01814, EC 1.14.16.4). Catalysed by tryptophan 5-monooxygenase: 135794753, 135801697.
L-Tyrosine <=> 3,4-Dihydroxy-L-phenylalanine. L-Tyrosine + Oxygen <=> 3,4-Dihydroxy-L-phenylalanine + H2O (R00731, EC 1.14.18.1). Catalysed by tyrosinase: PPO2 (135792795).
L-Tyrosine <=> 3,4-Dihydroxy-L-phenylalanine. Tetrahydrobiopterin + L-Tyrosine + Oxygen <=> 3,4-Dihydroxy-L-phenylalanine + Dihydrobiopterin + H2O (R01815, EC 1.14.16.2). Catalysed by tyrosine 3-monooxygenase: ple (135793552).
Sulfate <=> Adenylyl sulfate. ATP + Sulfate <=> Diphosphate + Adenylyl sulfate (R00529, EC 2.7.7.4). Catalysed by 3'-phosphoadenosine 5'-phosphosulfate synthase: 135793185.
Adenylyl sulfate <=> 3'-Phosphoadenylyl sulfate. ATP + Adenylyl sulfate <=> ADP + 3'-Phosphoadenylyl sulfate (R00509, EC 2.7.1.25). Catalysed by 3'-phosphoadenosine 5'-phosphosulfate synthase: 135793185.
1-Acyl-sn-glycerol 3-phosphate <=> Phosphatidate. Phosphatidate + CoA <=> 1-Acyl-sn-glycerol 3-phosphate + Acyl-CoA (R02241, EC 2.3.1.51). Catalysed by lysocardiolipin and lysophospholipid acyltransferase: 135798465; lysophosphatidic acid acyltransferase / lysophosphatidylinositol acyltransferase: 135796352, 135802607.
GMP <=> Guanosine. GMP + H2O <=> Guanosine + Orthophosphate (R01227, EC 3.1.3.5). Catalysed by 5'-nucleotidase: Nt5b, 135798915.
L-Glutamate <=> 4-Aminobutanoate. L-Glutamate <=> 4-Aminobutanoate + CO2 (R00261, EC 4.1.1.15). Catalysed by glutamate decarboxylase: Gad1.
1-Acylglycerol <=> Glycerol. 1-Acylglycerol + H2O <=> Glycerol + Fatty acid (R01351, EC 3.1.1.23). Catalysed by abhydrolase domain-containing protein 16A: 135794175.
Phosphatidate <=> CDP-diacylglycerol. CTP + Phosphatidate <=> Diphosphate + CDP-diacylglycerol (R01799, EC 2.7.7.41). Catalysed by phosphatidate cytidylyltransferase: Cds (135795139).
Sarcosine <=> Glycine. Sarcosine + Tetrahydrofolate + Electron-transferring flavoprotein <=> Glycine + 5,10-Methylenetetrahydrofolate + Reduced electron-transferring flavoprotein (R00611, EC 1.5.8.3). Catalysed by sarcosine dehydrogenase: Sardh (135792245).
D-Mannose 6-phosphate <=> 3-Deoxy-D-glycero-D-galacto-non-2-ulopyranosonate 9-phosphate. Phosphoenolpyruvate + D-Mannose 6-phosphate + H2O <=> 3-Deoxy-D-glycero-D-galacto-non-2-ulopyranosonate 9-phosphate + Orthophosphate (R11439, EC 2.5.1.132). Catalysed by sialic acid synthase: NANS.
myo-Inositol <=> D-Glucuronate. myo-Inositol + Oxygen <=> D-Glucuronate + H2O (R01184, EC 1.13.99.1). Catalysed by inositol oxygenase: Miox (135803410).
N-Acetyl-D-glucosamine <=> N-Acetyl-D-glucosamine 6-phosphate. ATP + N-Acetyl-D-glucosamine <=> ADP + N-Acetyl-D-glucosamine 6-phosphate (R01201, EC 2.7.1.59). Catalysed by N-acetylglucosamine kinase: Nagk (135804251).
Sphingosine <=> Sphingosine 1-phosphate. Sphingosine + ATP <=> Sphingosine 1-phosphate + ADP (R01926, EC 2.7.1.91). Catalysed by sphingosine kinase: 135793249.
Betaine aldehyde <=> Betaine. Betaine aldehyde + NAD+ + H2O <=> Betaine + NADH + 2 H+ (R02565, EC 1.2.1.8). Catalysed by aldehyde dehydrogenase family 7 member A1: Aldh7A1.
Betaine aldehyde <=> Betaine. Betaine aldehyde + NADP+ + H2O <=> Betaine + NADPH + 2 H+ (R02566, EC 1.2.1.8). Catalysed by aldehyde dehydrogenase family 7 member A1: Aldh7A1.
Ubiquinone + NADH + H+ => Ubiquinol + NAD+. Ubiquinone + NADH + H+ + 4 H+ <=> Ubiquinol + NAD+ + 4 H+ (R11945, EC 7.1.1.2). Catalysed by NADH dehydrogenase (ubiquinone) Fe-S protein 2: ND-49 (135799795); NADH dehydrogenase (ubiquinone) Fe-S protein 7: 135803632; NADH dehydrogenase (ubiquinone) Fe-S protein 8: ND-23 (135802246); NADH dehydrogenase (ubiquinone) flavoprotein 1: ND-51 (135796554).
Ubiquinone + Succinate <=> Ubiquinol + Fumarate (R13223, EC 1.3.5.1). Catalysed by succinate dehydrogenase (ubiquinone) flavoprotein subunit: 135790545.
D-Ribose 5-phosphate <=> 5-Phospho-alpha-D-ribose 1-diphosphate. ATP + D-Ribose 5-phosphate <=> AMP + 5-Phospho-alpha-D-ribose 1-diphosphate (R01049, EC 2.7.6.1). Catalysed by ribose-phosphate pyrophosphokinase: Prps (135794442).
(Glc)3 (GlcNAc)2 (Man)9 (PP-Dol)1 + Protein asparagine <=> Dolichyl diphosphate + (Glc)3 (GlcNAc)2 (Man)9 (Asn)1. Protein asparagine + G00008 <=> Dolichyl diphosphate + G00009 (R05976, EC 2.4.99.18). Catalysed by dolichyl-diphosphooligosaccharide---protein glycosyltransferase subunit 4: 135798785; dolichyl-diphosphooligosaccharide---protein glycosyltransferase: Stt3A (135795240), Stt3B (135799634); dolichyl-diphosphooligosaccharide---protein glycosyltransferase subunit DAD1/OST2: Dad1 (135799573).
L-2-Aminoadipate 6-semialdehyde <=> L-2-Aminoadipate. L-2-Aminoadipate 6-semialdehyde + NAD+ + H2O <=> L-2-Aminoadipate + NADH + H+ (R03102, EC 1.2.1.31). Catalysed by aldehyde dehydrogenase family 7 member A1: Aldh7A1.
L-2-Aminoadipate 6-semialdehyde <=> L-2-Aminoadipate. L-2-Aminoadipate 6-semialdehyde + NADP+ + H2O <=> L-2-Aminoadipate + NADPH + H+ (R03103, EC 1.2.1.31). Catalysed by aldehyde dehydrogenase family 7 member A1: Aldh7A1.
2-Oxoadipate <=> Glutaryl-CoA. 2-Oxoadipate + CoA + NAD+ <=> Glutaryl-CoA + CO2 + NADH + H+ (R01933, EC 1.2.1.-). Catalysed by dihydrolipoyl dehydrogenase: 135789980.
Malonyl-[acyl-carrier protein] + Hexadecanoyl-[acp] <=> 3-Oxostearoyl-[acp]. Hexadecanoyl-[acp] + Malonyl-[acyl-carrier protein] <=> 3-Oxostearoyl-[acp] + Acyl-carrier protein + CO2 (R07762, EC 2.3.1.199). Catalysed by elongation of very long chain fatty acids protein 6: Baldspot (135796269).
Hexadecanoic acid <=> Palmitoyl-CoA. Palmitoyl-CoA + H2O <=> CoA + Hexadecanoic acid (R01274, EC 3.1.2.22). Catalysed by palmitoyl-protein thioesterase: Ppt1 (135794405), Ppt2 (135795909).
Retinol <=> Retinal. Retinol + NAD+ <=> Retinal + NADH + H+ (R02124, EC 1.1.1.1, 1.1.1.105). Catalysed by S-(hydroxymethyl)glutathione dehydrogenase / alcohol dehydrogenase: 135790488, 135801627; all-trans-retinol dehydrogenase (NAD+): 135797321.
Malonyl-CoA <=> Very-long-chain 3-oxoacyl-CoA. Very-long-chain acyl-CoA + Malonyl-CoA <=> Very-long-chain 3-oxoacyl-CoA + CO2 + CoA (R10825, EC 2.3.1.199). Catalysed by elongation of very long chain fatty acids protein 6: Baldspot; elongation of very long chain fatty acids protein 7: 135803557.
Acetoacetyl-CoA <=> Acetoacetate. Succinyl-CoA + Acetoacetate <=> Succinate + Acetoacetyl-CoA (R00410, EC 2.8.3.5). Catalysed by 3-oxoacid CoA-transferase: SCOT (135803908).
Propanoyl-CoA <=> 2-Methylacetoacetyl-CoA. Propanoyl-CoA + Acetyl-CoA <=> CoA + 2-Methylacetoacetyl-CoA (R00927, EC 2.3.1.16). Catalysed by acetyl-CoA acyltransferase 2: yip2; acetyl-CoA acyltransferase: Mtpbeta.
L-Glutamate <=> L-Glutamine. L-Glutamine + H2O <=> L-Glutamate + Ammonia (R00256, EC 3.5.1.2, 6.3.5.5). Catalysed by glutaminase: GLS (135797546); carbamoyl-phosphate synthase / aspartate carbamoyltransferase / dihydroorotase: 135801682, 135804113.
2-Oxoglutarate <=> L-Glutamate. 2 L-Glutamate + NAD+ <=> L-Glutamine + 2-Oxoglutarate + NADH + H+ (R00093, EC 1.4.1.14). Catalysed by glutamate synthase (NADH): 135796622.
L-Glutamate <=> (S)-1-Pyrroline-5-carboxylate. (S)-1-Pyrroline-5-carboxylate + NAD+ + 2 H2O <=> L-Glutamate + NADH + H+ (R00707, EC 1.2.1.88). Catalysed by 1-pyrroline-5-carboxylate dehydrogenase: P5CDh1.
2-Oxoglutarate <=> L-Glutamate. L-Glutamate + NAD+ + H2O <=> 2-Oxoglutarate + Ammonia + NADH + H+ (R00243, EC 1.4.1.3). Catalysed by glutamate dehydrogenase (NAD(P)+): Gdh.
L-erythro-4-Hydroxyglutamate <=> L-1-Pyrroline-3-hydroxy-5-carboxylate. L-1-Pyrroline-3-hydroxy-5-carboxylate + NAD+ + 2 H2O <=> L-erythro-4-Hydroxyglutamate + NADH + H+ (R04444, EC 1.2.1.88). Catalysed by 1-pyrroline-5-carboxylate dehydrogenase: P5CDh1.
L-erythro-4-Hydroxyglutamate <=> L-1-Pyrroline-3-hydroxy-5-carboxylate. L-1-Pyrroline-3-hydroxy-5-carboxylate + NADP+ + 2 H2O <=> L-erythro-4-Hydroxyglutamate + NADPH + H+ (R04445, EC 1.2.1.88). Catalysed by 1-pyrroline-5-carboxylate dehydrogenase: P5CDh1.
L-erythro-4-Hydroxyglutamate <=> L-4-Hydroxyglutamate semialdehyde. L-erythro-4-Hydroxyglutamate + NADH + H+ <=> L-4-Hydroxyglutamate semialdehyde + NAD+ + H2O (R05051, EC 1.2.1.88). Catalysed by 1-pyrroline-5-carboxylate dehydrogenase: P5CDh1.
Acetate <=> Acetyl adenylate. ATP + Acetate <=> Diphosphate + Acetyl adenylate (R00316, EC 6.2.1.1). Catalysed by acetyl-CoA synthetase: AcCoAS.
Acetyl adenylate <=> Acetyl-CoA. Acetyl adenylate + CoA <=> AMP + Acetyl-CoA (R00236, EC 6.2.1.1). Catalysed by acetyl-CoA synthetase: AcCoAS.
Acetaldehyde <=> Acetate. Acetaldehyde + NAD+ + H2O <=> Acetate + NADH + H+ (R00710, EC 1.2.1.3). Catalysed by aldehyde dehydrogenase family 7 member A1: Aldh7A1.
Pyruvate <=> Acetyl-CoA. Pyruvate + CoA + NAD+ <=> Acetyl-CoA + CO2 + NADH + H+ (R00209, EC 1.2.1.104). Catalysed by dihydrolipoyl dehydrogenase: 135789980.
3-Sulfino-L-alanine <=> Hypotaurine. 3-Sulfino-L-alanine <=> Hypotaurine + CO2 (R02466, EC 4.1.1.15). Catalysed by glutamate decarboxylase: Gad1.
Taurine <=> L-Cysteate. L-Cysteate <=> Taurine + CO2 (R01682, EC 4.1.1.15). Catalysed by glutamate decarboxylase: Gad1.
Phosphoenolpyruvate <=> Pyruvate. Nucleoside triphosphate + Pyruvate <=> NDP + Phosphoenolpyruvate (R02320, EC 2.7.1.40). Catalysed by pyruvate kinase: 135800920.
2-Oxoglutarate <=> Succinyl-CoA. 2-Oxoglutarate + CoA + NAD+ <=> Succinyl-CoA + CO2 + NADH + H+ (R08549, EC 1.2.1.105). Catalysed by 2-oxoglutarate dehydrogenase E1 component: Ogdh; dihydrolipoyl dehydrogenase: 135789980.
D-Glutamate <=> D-Glutamine. D-Glutamine + H2O <=> D-Glutamate + Ammonia (R01579, EC 3.5.1.2). Catalysed by glutaminase: GLS.
2-Methylpropanoyl-CoA <=> 2-Methylprop-2-enoyl-CoA. 2-Methylpropanoyl-CoA + Acceptor <=> 2-Methylprop-2-enoyl-CoA + Reduced acceptor (R02661, EC 1.3.8.5, 1.3.8.7). Catalysed by acyl-CoA dehydrogenase: Mcad; short-chain 2-methylacyl-CoA dehydrogenase: 135800219.
(S)-3-Hydroxyisobutyrate <=> (S)-Methylmalonate semialdehyde. (S)-3-Hydroxyisobutyrate + NAD+ <=> (S)-Methylmalonate semialdehyde + NADH + H+ (R05066, EC 1.1.1.31). Catalysed by 3-hydroxyisobutyrate/3-hydroxypropionate dehydrogenase: 135799379.
(S)-Methylmalonate semialdehyde <=> Propanoyl-CoA. (S)-Methylmalonate semialdehyde + CoA + NAD+ <=> Propanoyl-CoA + CO2 + NADH + H+ (R00935, EC 1.2.1.27). Catalysed by malonate-semialdehyde dehydrogenase (acetylating) / methylmalonate-semialdehyde dehydrogenase: 135792970.
(S)-Methylmalonate semialdehyde <=> Methylmalonate. (S)-Methylmalonate semialdehyde + NAD+ + H2O <=> Methylmalonate + NADH + H+ (R03869, EC 1.2.1.3). Catalysed by aldehyde dehydrogenase family 7 member A1: Aldh7A1.
(9Z,12Z,15Z)-Octadecatrienoic acid <=> Phosphatidylcholine. Phosphatidylcholine + H2O <=> 1-Acyl-sn-glycero-3-phosphocholine + (9Z,12Z,15Z)-Octadecatrienoic acid (R07859, EC 3.1.1.4). Catalysed by calcium-independent phospholipase A2: iPLA2-VIA (135793410).
Phosphatidylcholine <=> Phosphatidate. Phosphatidylcholine + H2O <=> Phosphatidate + Choline (R01310, EC 3.1.4.4). Catalysed by phospholipase D3/4: 135800990.
Phenylpyruvate <=> 2-Hydroxyphenylacetate. Phenylpyruvate + Oxygen <=> 2-Hydroxyphenylacetate + CO2 (R01372, EC 1.13.11.27). Catalysed by 4-hydroxyphenylpyruvate dioxygenase: 135789311, 135795879.
L-Tyrosine + 3,4-Dihydroxy-L-phenylalanine <=> Dopaquinone. 3,4-Dihydroxy-L-phenylalanine + L-Tyrosine + Oxygen <=> Dopaquinone + 3,4-Dihydroxy-L-phenylalanine + H2O (R02078, EC 1.14.18.1). Catalysed by tyrosinase: PPO2.
Caffeate <=> Caffeoyl-CoA. ATP + Caffeate + CoA <=> AMP + Diphosphate + Caffeoyl-CoA (R01943, EC 6.2.1.12). Catalysed by 4-coumarate--CoA ligase: 135792765.
Ferulate <=> Feruloyl-CoA. ATP + Ferulate + CoA <=> AMP + Diphosphate + Feruloyl-CoA (R02194, EC 6.2.1.12). Catalysed by 4-coumarate--CoA ligase: 135792765.
Sinapate <=> Sinapoyl-CoA. ATP + Sinapate + CoA <=> AMP + Diphosphate + Sinapoyl-CoA (R02221, EC 6.2.1.12). Catalysed by 4-coumarate--CoA ligase: 135792765.
5-Hydroxyferulic acid <=> 5-Hydroxyferuloyl-CoA. 5-Hydroxyferulic acid + CoA + ATP <=> 5-Hydroxyferuloyl-CoA + AMP + Diphosphate (R06583, EC 6.2.1.12). Catalysed by 4-coumarate--CoA ligase: 135792765.
4-Coumaryl alcohol <=> p-Hydroxyphenyl lignin (R04007, EC 1.11.1.7). Catalysed by peroxidase: 135800188.
Coniferyl alcohol <=> Guaiacyl lignin (R02596, EC 1.11.1.7). Catalysed by peroxidase: 135800188.
Sinapyl alcohol <=> Syringyl lignin (R03919, EC 1.11.1.7). Catalysed by peroxidase: 135800188.
2,3-Bisphospho-D-glycerate <=> 2-Phospho-D-glycerate. 2,3-Bisphospho-D-glycerate + H2O <=> 2-Phospho-D-glycerate + Orthophosphate (R09532, EC 3.1.3.80). Catalysed by multiple inositol-polyphosphate phosphatase / 2,3-bisphosphoglycerate 3-phosphatase: Mipp2 (135792174), 135793060.
GDP <=> GTP. GTP + Pyruvate <=> GDP + Phosphoenolpyruvate (R00430, EC 2.7.1.40). Catalysed by pyruvate kinase: 135800920.
GTP <=> 3',5'-Cyclic GMP. GTP <=> 3',5'-Cyclic GMP + Diphosphate (R00434, EC 4.6.1.2). Catalysed by guanylate cyclase, other: 135789853, Gyc32E (135793046); guanylate cyclase soluble subunit beta: Gycbeta100B (135792535); atrial natriuretic peptide receptor 1: 135798939.
3',5'-Cyclic GMP <=> GMP. 3',5'-Cyclic GMP + H2O <=> GMP (R01234, EC 3.1.4.17, 3.1.4.35). Catalysed by dual 3',5'-cyclic-AMP and -GMP phosphodiesterase 11: Pde11 (135794359); retinal rod rhodopsin-sensitive cGMP 3',5'-cyclic phosphodiesterase subunit delta: PrBP (135802084).
Xanthosine 5'-phosphate <=> Xanthosine. Xanthosine 5'-phosphate + H2O <=> Xanthosine + Orthophosphate (R02719, EC 3.1.3.5). Catalysed by 5'-nucleotidase: Nt5b, 135798915.
Deoxyguanosine <=> dGMP. dGMP + H2O <=> Deoxyguanosine + Orthophosphate (R01968, EC 3.1.3.5, 3.1.3.89). Catalysed by 5'-nucleotidase: Nt5b, 135798915; 5'-deoxynucleotidase: 135799051.
3',5'-Cyclic AMP <=> AMP. 3',5'-Cyclic AMP + H2O <=> AMP (R00191, EC 3.1.4.17, 3.1.4.53). Catalysed by cAMP-specific phosphodiesterase 4: dnc (135804160); dual 3',5'-cyclic-AMP and -GMP phosphodiesterase 11: Pde11.
dATP <=> dADP. dATP + Pyruvate <=> dADP + Phosphoenolpyruvate (R01138, EC 2.7.1.40). Catalysed by pyruvate kinase: 135800920.
dAMP <=> Deoxyadenosine. dAMP + H2O <=> Deoxyadenosine + Orthophosphate (R02088, EC 3.1.3.5, 3.1.3.89). Catalysed by 5'-nucleotidase: Nt5b, 135798915; 5'-deoxynucleotidase: 135799051.
Sulfite <=> Sulfate. Sulfite + Oxygen + H2O <=> Sulfate + Hydrogen peroxide (R00533, EC 1.8.3.1). Catalysed by sulfite oxidase: shop (135801076).
S-Sulfanylglutathione <=> Sulfite. S-Sulfanylglutathione + Oxygen + H2O <=> Glutathione + Sulfite (R08678, EC 1.13.11.18). Catalysed by sulfur dioxygenase: 135792494.
IMP <=> GMP. IMP + Ammonia + NADP+ <=> GMP + NADPH + H+ (R01134, EC 1.7.1.7). Catalysed by GMP reductase: 135799559.
3-Methyl-2-oxobutanoic acid <=> [Dihydrolipoyllysine-residue (2-methylpropanoyl)transferase] S-(2-methylpropanoyl)dihydrolipoyllysine. 3-Methyl-2-oxobutanoic acid + Enzyme N6-(lipoyl)lysine <=> [Dihydrolipoyllysine-residue (2-methylpropanoyl)transferase] S-(2-methylpropanoyl)dihydrolipoyllysine + CO2 (R01701, EC 1.2.4.4). Catalysed by 2-oxoisovalerate dehydrogenase E1 component subunit beta: BckdhB.
2-Oxobutanoate <=> 2-(alpha-Hydroxypropyl)thiamine diphosphate. 2-Oxobutanoate + Thiamin diphosphate <=> 2-(alpha-Hydroxypropyl)thiamine diphosphate + CO2 (R10996, EC 1.2.4.4). Catalysed by 2-oxoisovalerate dehydrogenase E1 component subunit beta: BckdhB.
2-(alpha-Hydroxypropyl)thiamine diphosphate <=> Enzyme N6-(S-propyldihydrolipoyl)lysine. 2-(alpha-Hydroxypropyl)thiamine diphosphate + Enzyme N6-(lipoyl)lysine <=> Enzyme N6-(S-propyldihydrolipoyl)lysine + Thiamin diphosphate (R10997, EC 1.2.4.4). Catalysed by 2-oxoisovalerate dehydrogenase E1 component subunit beta: BckdhB.
(S)-3-Methyl-2-oxopentanoic acid <=> [Dihydrolipoyllysine-residue (2-methylpropanoyl)transferase] S-(2-methylbutanoyl)dihydrolipoyllysine. (S)-3-Methyl-2-oxopentanoic acid + Enzyme N6-(lipoyl)lysine <=> [Dihydrolipoyllysine-residue (2-methylpropanoyl)transferase] S-(2-methylbutanoyl)dihydrolipoyllysine + CO2 (R04225, EC 1.2.4.4). Catalysed by 2-oxoisovalerate dehydrogenase E1 component subunit beta: BckdhB.
D-Fructose 1-phosphate <=> Glycerone phosphate. D-Fructose 1-phosphate <=> Glycerone phosphate + D-Glyceraldehyde (R02568, EC 4.1.2.13). Catalysed by fructose-bisphosphate aldolase, class I: 135803491.
CMP <=> Cytidine. CMP + H2O <=> Cytidine + Orthophosphate (R00511, EC 3.1.3.5). Catalysed by 5'-nucleotidase: Nt5b, 135798915.
